# Metabolic pathways - Caproicibacterium amylolyticum (part 2 of 5)
KEGG pathway caml01100
Organism: Caproicibacterium amylolyticum (Prokaryotes > Bacteria > Clostridia > Caproicibacterium)
Genes are placed on KEGG's reference pathway by orthology. The organism may not use every step.

NAD biosynthesis, aspartate => quinolinate => NAD (module M00115, complete in this genome)
3. Quinolinate <=> Nicotinate D-ribonucleotide. Nicotinate D-ribonucleotide + Diphosphate + CO2 <=> Quinolinate + 5-Phospho-alpha-D-ribose 1-diphosphate (R03348, EC 2.4.2.19). Catalysed by nicotinate-nucleotide pyrophosphorylase (carboxylating): nadC (H6X83_02905).
4. Nicotinate D-ribonucleotide <=> Deamino-NAD+. ATP + Nicotinate D-ribonucleotide <=> Diphosphate + Deamino-NAD+ (R03005, EC 2.7.7.18). Catalysed by nicotinate-nucleotide adenylyltransferase: nadD (H6X83_07295).
5. Deamino-NAD+ <=> NAD+. ATP + Deamino-NAD+ + L-Glutamine + H2O <=> AMP + Diphosphate + NAD+ + L-Glutamate (R00257, EC 6.3.5.1). Catalysed by NAD+ synthase (glutamine-hydrolysing): H6X83_00765.

Coenzyme A biosynthesis, pantothenate => CoA (module M00120, complete in this genome)
1. Pantothenate <=> D-4'-Phosphopantothenate. ATP + Pantothenate <=> ADP + D-4'-Phosphopantothenate (R03018, EC 2.7.1.33). Catalysed by type III pantothenate kinase: H6X83_10745.
2. D-4'-Phosphopantothenate <=> (R)-4'-Phosphopantothenoyl-L-cysteine. CTP + D-4'-Phosphopantothenate + L-Cysteine <=> CMP + Diphosphate + (R)-4'-Phosphopantothenoyl-L-cysteine (R04231, EC 6.3.2.5). Catalysed by phosphopantothenoylcysteine decarboxylase / phosphopantothenate---cysteine ligase: coaBC (H6X83_10755).
3. (R)-4'-Phosphopantothenoyl-L-cysteine <=> Pantetheine 4'-phosphate. (R)-4'-Phosphopantothenoyl-L-cysteine <=> Pantetheine 4'-phosphate + CO2 (R03269, EC 4.1.1.36). Catalysed by phosphopantothenoylcysteine decarboxylase / phosphopantothenate---cysteine ligase: coaBC.
4. Pantetheine 4'-phosphate <=> Dephospho-CoA. ATP + Pantetheine 4'-phosphate <=> Diphosphate + Dephospho-CoA (R03035, EC 2.7.7.3). Catalysed by pantetheine-phosphate adenylyltransferase: coaD (H6X83_08250).
5. Dephospho-CoA <=> CoA. ATP + Dephospho-CoA <=> ADP + CoA (R00130, EC 2.7.1.24). Catalysed by dephospho-CoA kinase: H6X83_08365.

Galacturonate degradation, bacteria, galacturonate => pyruvate + glyceraldehyde-3P (module M00631, complete in this genome)
1. D-Galacturonate <=> D-Tagaturonate (R01983, EC 5.3.1.12). Catalysed by glucuronate isomerase: uxaC.
2. D-Tagaturonate <=> D-Altronate. D-Altronate + NAD+ <=> D-Tagaturonate + NADH + H+ (R02555, EC 1.1.1.58). Catalysed by tagaturonate reductase: H6X83_02195.
3. D-Altronate <=> 2-Dehydro-3-deoxy-D-gluconate. D-Altronate <=> 2-Dehydro-3-deoxy-D-gluconate + H2O (R01540, EC 4.2.1.7). Catalysed by altronate hydrolase: H6X83_02200.
4. 2-Dehydro-3-deoxy-D-gluconate <=> 2-Dehydro-3-deoxy-6-phospho-D-gluconate. Reaction R01541 (H6X83_10075), as in step 4 of module M00061.
5. 2-Dehydro-3-deoxy-6-phospho-D-gluconate <=> Pyruvate + D-Glyceraldehyde 3-phosphate. Reaction R05605 (H6X83_02205, H6X83_05310), as in step 5 of module M00061.

Adenine ribonucleotide biosynthesis, IMP => ADP,ATP (module M00049, complete in this genome)
1. IMP <=> N6-(1,2-Dicarboxyethyl)-AMP. GTP + IMP + L-Aspartate <=> GDP + Orthophosphate + N6-(1,2-Dicarboxyethyl)-AMP (R01135, EC 6.3.4.4). Catalysed by adenylosuccinate synthase: H6X83_08785.
2. N6-(1,2-Dicarboxyethyl)-AMP <=> AMP. N6-(1,2-Dicarboxyethyl)-AMP <=> Fumarate + AMP (R01083, EC 4.3.2.2). Catalysed by adenylosuccinate lyase: H6X83_08790.
3. AMP <=> ADP. ATP + AMP <=> 2 ADP (R00127, EC 2.7.4.3). Catalysed by adenylate kinase: H6X83_01330.
4. ADP <=> ATP. ATP + NDP <=> ADP + Nucleoside triphosphate (R00331, EC 2.7.4.6). Catalysed by nucleoside-diphosphate kinase: H6X83_12165.

C1-unit interconversion, prokaryotes (module M00140, complete in this genome)
1. Tetrahydrofolate <=> 5,10-Methylenetetrahydrofolate. 5,10-Methylenetetrahydrofolate + Glycine + H2O <=> Tetrahydrofolate + L-Serine (R00945, EC 2.1.2.1). Catalysed by glycine hydroxymethyltransferase: H6X83_06135.
2. 5,10-Methylenetetrahydrofolate <=> 5,10-Methenyltetrahydrofolate. 5,10-Methylenetetrahydrofolate + NADP+ <=> 5,10-Methenyltetrahydrofolate + NADPH (R01220, EC 1.5.1.5). Catalysed by methylenetetrahydrofolate dehydrogenase (NADP+) / methenyltetrahydrofolate cyclohydrolase: folD (H6X83_03590).
3. 5,10-Methenyltetrahydrofolate <=> 10-Formyltetrahydrofolate. 5,10-Methenyltetrahydrofolate + H2O <=> 10-Formyltetrahydrofolate + H+ (R01655, EC 3.5.4.9). Catalysed by methylenetetrahydrofolate dehydrogenase (NADP+) / methenyltetrahydrofolate cyclohydrolase: folD.
4. 10-Formyltetrahydrofolate <=> Tetrahydrofolate. Tetrahydrofolate + Formate + ATP <=> ADP + Orthophosphate + 10-Formyltetrahydrofolate (R00943, EC 6.3.4.3). Catalysed by formate--tetrahydrofolate ligase: H6X83_09090.

Galactose degradation, Leloir pathway, galactose => alpha-D-glucose-1P (module M00632, complete in this genome)
1. D-Galactose <=> alpha-D-Galactose (R10619, EC 5.1.3.3). Catalysed by aldose 1-epimerase: H6X83_05660.
2. alpha-D-Galactose <=> alpha-D-Galactose 1-phosphate. ATP + alpha-D-Galactose <=> ADP + alpha-D-Galactose 1-phosphate (R01092, EC 2.7.1.6). Catalysed by galactokinase: H6X83_02765.
3. alpha-D-Galactose 1-phosphate + UDP-glucose <=> UDP-alpha-D-galactose + D-Glucose 1-phosphate. UDP-glucose + alpha-D-Galactose 1-phosphate <=> D-Glucose 1-phosphate + UDP-alpha-D-galactose (R00955, EC 2.7.7.12). Catalysed by UDPglucose--hexose-1-phosphate uridylyltransferase: galT (H6X83_02770).
4. UDP-alpha-D-galactose <=> UDP-glucose. UDP-glucose <=> UDP-alpha-D-galactose (R00291, EC 5.1.3.2). Catalysed by UDP-glucose 4-epimerase: galE (H6X83_02775).

Leucine biosynthesis, 2-oxoisovalerate => 2-oxoisocaproate (module M00432, complete in this genome)
1. 3-Methyl-2-oxobutanoic acid + Acetyl-CoA <=> alpha-Isopropylmalate. alpha-Isopropylmalate + CoA <=> Acetyl-CoA + 3-Methyl-2-oxobutanoic acid + H2O (R01213, EC 2.3.3.13). Catalysed by 2-isopropylmalate synthase: leuA (H6X83_00965).
2. alpha-Isopropylmalate => (2R,3S)-3-Isopropylmalate. alpha-Isopropylmalate <=> 2-Isopropylmaleate + H2O (R03968, EC 4.2.1.33). Catalysed by 3-isopropylmalate/(R)-2-methylmalate dehydratase large subunit: leuC (H6X83_13755); 3-isopropylmalate/(R)-2-methylmalate dehydratase small subunit: leuD (H6X83_13750). Then: (2R,3S)-3-Isopropylmalate <=> 2-Isopropylmaleate + H2O (R04001, EC 4.2.1.33). Catalysed by 3-isopropylmalate/(R)-2-methylmalate dehydratase large subunit: leuC; 3-isopropylmalate/(R)-2-methylmalate dehydratase small subunit: leuD.
3. (2R,3S)-3-Isopropylmalate <=> 4-Methyl-2-oxopentanoate. (2R,3S)-3-Isopropylmalate + NAD+ <=> (2S)-2-Isopropyl-3-oxosuccinate + NADH + H+ (R04426, EC 1.1.1.85). Catalysed by 3-isopropylmalate dehydrogenase: leuB (H6X83_00970). Then: 4-Methyl-2-oxopentanoate + CO2 <=> (2S)-2-Isopropyl-3-oxosuccinate (R01652). Non-enzymatic.

Fatty acid biosynthesis, initiation (module M00082, complete in this genome)
1. Acetyl-CoA <=> Malonyl-CoA. ATP + Acetyl-CoA + HCO3- <=> ADP + Orthophosphate + Malonyl-CoA (R00742, EC 6.4.1.2). Catalysed by acetyl-CoA carboxylase, biotin carboxylase subunit: accC (H6X83_07085); acetyl-CoA carboxylase carboxyl transferase subunit alpha: H6X83_07075; acetyl-CoA carboxylase carboxyl transferase subunit beta: H6X83_07080; acetyl-CoA carboxylase biotin carboxyl carrier protein: accB (H6X83_07095).
2. Malonyl-CoA <=> Malonyl-[acyl-carrier protein]. Malonyl-CoA + Acyl-carrier protein <=> CoA + Malonyl-[acyl-carrier protein] (R01626, EC 2.3.1.39). Catalysed by [acyl-carrier-protein] S-malonyltransferase: H6X83_07110.
3. From the substrate of step 1: Acetyl-CoA <=> Acetyl-[acyl-carrier protein]. Reaction R01624. No gene is listed for this step.
4. Acetyl-[acyl-carrier protein] + Malonyl-[acyl-carrier protein] <=> Acetoacetyl-[acp]. Reaction R04355 (fabF), as in step 1 of module M00083.
- Alternative to steps 3-4: Acetyl-CoA + Malonyl-[acyl-carrier protein] <=> Acetoacetyl-[acp]. Acetyl-CoA + Malonyl-[acyl-carrier protein] <=> Acetoacetyl-[acp] + CoA + CO2 (R10707, EC 2.3.1.180). Catalysed by 3-oxoacyl-[acyl-carrier-protein] synthase III: H6X83_07125, H6X83_10220.

Glycogen biosynthesis, glucose-1P => glycogen/starch (module M00854, complete in this genome)
1. D-Glucose 1-phosphate <=> UDP-glucose. UTP + D-Glucose 1-phosphate <=> Diphosphate + UDP-glucose (R00289, EC 2.7.7.9). Catalysed by UTP--glucose-1-phosphate uridylyltransferase: H6X83_06260.
2. UDP-glucose <=> Amylose. Reaction R00292. No gene is listed for this step.
3. From the substrate of step 1: D-Glucose 1-phosphate <=> ADP-glucose. ATP + D-Glucose 1-phosphate <=> Diphosphate + ADP-glucose (R00948, EC 2.7.7.27). Catalysed by glucose-1-phosphate adenylyltransferase: H6X83_00930, glgD (H6X83_00935).
4. ADP-glucose <=> Amylose. ADP-glucose + Amylose <=> ADP + Amylose (R02421, EC 2.4.1.21). Catalysed by starch synthase: glgA (H6X83_00940).
5. Amylose <=> Starch (R02110, EC 2.4.1.18). Catalysed by 1,4-alpha-glucan branching enzyme: glgB (H6X83_00925), glgB (H6X83_12185).

Thiamine salvage pathway, HMP/HET => TMP (module M00899, complete in this genome)
1. 5-(2-Hydroxyethyl)-4-methylthiazole <=> 4-Methyl-5-(2-phosphooxyethyl)thiazole. ATP + 5-(2-Hydroxyethyl)-4-methylthiazole <=> ADP + 4-Methyl-5-(2-phosphooxyethyl)thiazole (R04448, EC 2.7.1.50). Catalysed by hydroxyethylthiazole kinase: thiM (H6X83_02480).
2. New starting compound: 4-Amino-5-hydroxymethyl-2-methylpyrimidine <=> 4-Amino-2-methyl-5-(phosphooxymethyl)pyrimidine. ATP + 4-Amino-5-hydroxymethyl-2-methylpyrimidine <=> ADP + 4-Amino-2-methyl-5-(phosphooxymethyl)pyrimidine (R03471, EC 2.7.1.49). Catalysed by hydroxymethylpyrimidine/phosphomethylpyrimidine kinase: thiD (H6X83_02490).
3. 4-Amino-2-methyl-5-(phosphooxymethyl)pyrimidine <=> 4-Amino-5-hydroxymethyl-2-methylpyrimidine diphosphate. ATP + 4-Amino-2-methyl-5-(phosphooxymethyl)pyrimidine <=> ADP + 4-Amino-5-hydroxymethyl-2-methylpyrimidine diphosphate (R04509, EC 2.7.4.7). Catalysed by hydroxymethylpyrimidine/phosphomethylpyrimidine kinase: thiD.
4. 4-Amino-5-hydroxymethyl-2-methylpyrimidine diphosphate + 4-Methyl-5-(2-phosphooxyethyl)thiazole <=> Thiamin monophosphate. 4-Amino-5-hydroxymethyl-2-methylpyrimidine diphosphate + 4-Methyl-5-(2-phosphooxyethyl)thiazole <=> Diphosphate + Thiamin monophosphate (R03223, EC 2.5.1.3). Catalysed by thiamine-phosphate pyrophosphorylase: thiE (H6X83_02475).

UDP-ManNAc3NAcA biosynthesis, UDP-GlcNAc => UDP-ManNAc3NAcA (module M01035, complete in this genome)
1. UDP-N-acetyl-alpha-D-glucosamine <=> UDP-N-acetyl-2-amino-2-deoxy-D-glucuronate. UDP-N-acetyl-alpha-D-glucosamine + 2 NAD+ + H2O <=> UDP-N-acetyl-2-amino-2-deoxy-D-glucuronate + 2 NADH + 2 H+ (R00421, EC 1.1.1.136). Catalysed by UDP-N-acetyl-D-glucosamine dehydrogenase: H6X83_09700.
2. UDP-N-acetyl-2-amino-2-deoxy-D-glucuronate <=> UDP-2-acetamido-2-deoxy-alpha-D-ribo-hex-3-uluronate. UDP-N-acetyl-2-amino-2-deoxy-D-glucuronate + NAD+ <=> UDP-2-acetamido-2-deoxy-alpha-D-ribo-hex-3-uluronate + NADH + H+ (R10140, EC 1.1.1.335). Catalysed by UDP-N-acetyl-2-amino-2-deoxyglucuronate dehydrogenase: H6X83_09695.
3. UDP-2-acetamido-2-deoxy-alpha-D-ribo-hex-3-uluronate <=> UDP-2-acetamido-3-amino-2,3-dideoxy-alpha-D-glucuronate. Reaction R10141. No gene is listed for this step.
4. UDP-2-acetamido-3-amino-2,3-dideoxy-alpha-D-glucuronate <=> UDP-2,3-diacetamido-2,3-dideoxy-alpha-D-glucuronate. Acetyl-CoA + UDP-2-acetamido-3-amino-2,3-dideoxy-alpha-D-glucuronate <=> CoA + UDP-2,3-diacetamido-2,3-dideoxy-alpha-D-glucuronate (R10100, EC 2.3.1.201). Catalysed by UDP-2-acetamido-3-amino-2,3-dideoxy-glucuronate N-acetyltransferase: H6X83_09710.
5. UDP-2,3-diacetamido-2,3-dideoxy-alpha-D-glucuronate <=> UDP-2,3-diacetamido-2,3-dideoxy-alpha-D-mannuronate (R09600, EC 5.1.3.23). Catalysed by UDP-GlcNAc3NAcA epimerase: wecB (H6X83_09690).

Proline biosynthesis, glutamate => proline (module M00015, complete in this genome)
1. L-Glutamate <=> L-Glutamyl 5-phosphate. ATP + L-Glutamate <=> ADP + L-Glutamyl 5-phosphate (R00239, EC 2.7.2.11). Catalysed by glutamate 5-kinase: proB (H6X83_14220).
2. L-Glutamyl 5-phosphate <=> L-Glutamate 5-semialdehyde. L-Glutamate 5-semialdehyde + Orthophosphate + NADP+ <=> L-Glutamyl 5-phosphate + NADPH + H+ (R03313, EC 1.2.1.41). Catalysed by glutamate-5-semialdehyde dehydrogenase: H6X83_14215.
3. L-Glutamate 5-semialdehyde <=> (S)-1-Pyrroline-5-carboxylate. L-Glutamate 5-semialdehyde <=> (S)-1-Pyrroline-5-carboxylate + H2O (R03314). Non-enzymatic.
4. (S)-1-Pyrroline-5-carboxylate <=> L-Proline. L-Proline + NADP+ <=> (S)-1-Pyrroline-5-carboxylate + NADPH + H+ (R01251, EC 1.5.1.2). Catalysed by pyrroline-5-carboxylate reductase: proC (H6X83_10705).

Arginine biosynthesis, ornithine => arginine (module M00844, complete in this genome)
1. Carbamoyl phosphate + L-Ornithine <=> L-Citrulline. Carbamoyl phosphate + L-Ornithine <=> Orthophosphate + L-Citrulline (R01398, EC 2.1.3.3). Catalysed by ornithine carbamoyltransferase: argF (H6X83_13600).
2. L-Citrulline + L-Aspartate <=> N-(L-Arginino)succinate. ATP + L-Citrulline + L-Aspartate <=> AMP + Diphosphate + N-(L-Arginino)succinate (R01954, EC 6.3.4.5). Catalysed by argininosuccinate synthase: H6X83_13625.
3. N-(L-Arginino)succinate <=> L-Arginine + Fumarate. N-(L-Arginino)succinate <=> Fumarate + L-Arginine (R01086, EC 4.3.2.1). Catalysed by argininosuccinate lyase: argH (H6X83_13870).

Cysteine biosynthesis, serine => cysteine (module M00021, complete in this genome)
1. L-Serine <=> O-Acetyl-L-serine. L-Serine + Acetyl-CoA <=> O-Acetyl-L-serine + CoA (R00586, EC 2.3.1.30). Catalysed by serine O-acetyltransferase: cysE (H6X83_12735).
2. O-Acetyl-L-serine + Hydrogen sulfide <=> L-Cysteine. O-Acetyl-L-serine + Hydrogen sulfide <=> L-Cysteine + Acetate (R00897, EC 2.5.1.47). Catalysed by cysteine synthase: cysK (H6X83_09735), H6X83_09850.

Phosphate acetyltransferase-acetate kinase pathway, acetyl-CoA => acetate (module M00579, complete in this genome)
1. Acetyl-CoA <=> Acetyl phosphate. Acetyl-CoA + Orthophosphate <=> CoA + Acetyl phosphate (R00230, EC 2.3.1.8). Catalysed by phosphate acetyltransferase: pta (H6X83_05355).
2. Acetyl phosphate <=> Acetate. ATP + Acetate <=> ADP + Acetyl phosphate (R00315, EC 2.7.2.1). Catalysed by acetate kinase: H6X83_09200.

De novo purine biosynthesis, PRPP + glutamine => IMP (module M00048, partly present)
1. 5-Phospho-alpha-D-ribose 1-diphosphate + L-Glutamine <=> 5-Phosphoribosylamine. 5-Phosphoribosylamine + Diphosphate + L-Glutamate <=> L-Glutamine + 5-Phospho-alpha-D-ribose 1-diphosphate + H2O (R01072, EC 2.4.2.14). Catalysed by amidophosphoribosyltransferase: H6X83_08795.
2. 5-Phosphoribosylamine <=> 5'-Phosphoribosylglycinamide. ATP + 5-Phosphoribosylamine + Glycine <=> ADP + Orthophosphate + 5'-Phosphoribosylglycinamide (R04144, EC 6.3.4.13). Catalysed by phosphoribosylamine---glycine ligase: purD (H6X83_08200).
3. 5'-Phosphoribosylglycinamide <=> 5'-Phosphoribosyl-N-formylglycinamide. 10-Formyltetrahydrofolate + 5'-Phosphoribosylglycinamide <=> Tetrahydrofolate + 5'-Phosphoribosyl-N-formylglycinamide (R04325, EC 2.1.2.2). Catalysed by phosphoribosylglycinamide formyltransferase 1: H6X83_08215.
4. 5'-Phosphoribosyl-N-formylglycinamide <=> 2-(Formamido)-N1-(5'-phosphoribosyl)acetamidine. ATP + 5'-Phosphoribosyl-N-formylglycinamide + L-Glutamine + H2O <=> ADP + Orthophosphate + 2-(Formamido)-N1-(5'-phosphoribosyl)acetamidine + L-Glutamate (R04463, EC 6.3.5.3). Catalysed by phosphoribosylformylglycinamidine synthase: H6X83_05280.
5. 2-(Formamido)-N1-(5'-phosphoribosyl)acetamidine <=> Aminoimidazole ribotide. ATP + 2-(Formamido)-N1-(5'-phosphoribosyl)acetamidine <=> ADP + Orthophosphate + Aminoimidazole ribotide (R04208, EC 6.3.3.1). Catalysed by phosphoribosylformylglycinamidine cyclo-ligase: H6X83_08220.
6. Aminoimidazole ribotide <=> 5-Carboxyamino-1-(5-phospho-D-ribosyl)imidazole. Reaction R07404. No gene is listed for this step.
7. 5-Carboxyamino-1-(5-phospho-D-ribosyl)imidazole <=> 1-(5-Phospho-D-ribosyl)-5-amino-4-imidazolecarboxylate (R07405, EC 5.4.99.18). Catalysed by 5-(carboxyamino)imidazole ribonucleotide mutase: purE (H6X83_08225).
8. 1-(5-Phospho-D-ribosyl)-5-amino-4-imidazolecarboxylate <=> 1-(5'-Phosphoribosyl)-5-amino-4-(N-succinocarboxamide)-imidazole. ATP + 1-(5-Phospho-D-ribosyl)-5-amino-4-imidazolecarboxylate + L-Aspartate <=> ADP + Orthophosphate + 1-(5'-Phosphoribosyl)-5-amino-4-(N-succinocarboxamide)-imidazole (R04591, EC 6.3.2.6). Catalysed by phosphoribosylaminoimidazole-succinocarboxamide synthase: H6X83_08800.
9. 1-(5'-Phosphoribosyl)-5-amino-4-(N-succinocarboxamide)-imidazole <=> 1-(5'-Phosphoribosyl)-5-amino-4-imidazolecarboxamide. 1-(5'-Phosphoribosyl)-5-amino-4-(N-succinocarboxamide)-imidazole <=> Fumarate + 1-(5'-Phosphoribosyl)-5-amino-4-imidazolecarboxamide (R04559, EC 4.3.2.2). Catalysed by adenylosuccinate lyase: H6X83_08790.
10. 1-(5'-Phosphoribosyl)-5-amino-4-imidazolecarboxamide <=> 1-(5'-Phosphoribosyl)-5-formamido-4-imidazolecarboxamide. 10-Formyltetrahydrofolate + 1-(5'-Phosphoribosyl)-5-amino-4-imidazolecarboxamide <=> Tetrahydrofolate + 1-(5'-Phosphoribosyl)-5-formamido-4-imidazolecarboxamide (R04560, EC 2.1.2.3). Catalysed by phosphoribosylaminoimidazolecarboxamide formyltransferase / IMP cyclohydrolase: H6X83_08205.
11. 1-(5'-Phosphoribosyl)-5-formamido-4-imidazolecarboxamide <=> IMP. IMP + H2O <=> 1-(5'-Phosphoribosyl)-5-formamido-4-imidazolecarboxamide (R01127, EC 3.5.4.10). Catalysed by phosphoribosylaminoimidazolecarboxamide formyltransferase / IMP cyclohydrolase: H6X83_08205; IMP cyclohydrolase: H6X83_08210.

Reductive pentose phosphate cycle (Calvin cycle) (module M00165, partly present)
1. CO2 + D-Ribulose 1,5-bisphosphate <=> 3-Phospho-D-glycerate. Reaction R00024. No gene is listed for this step.
2. 3-Phospho-D-glycerate <=> 3-Phospho-D-glyceroyl phosphate. Reaction R01512 (pgk), as in step 7 of module M00001.
3. 3-Phospho-D-glyceroyl phosphate <=> D-Glyceraldehyde 3-phosphate. Reaction R01061 (gap), as in step 6 of module M00001.
4. D-Glyceraldehyde 3-phosphate <=> Glycerone phosphate. Reaction R01015 (H6X83_00860), as in step 5 of module M00001.
5. D-Glyceraldehyde 3-phosphate + Glycerone phosphate <=> D-Fructose 1,6-bisphosphate. Reaction R01068 (fba), as in step 4 of module M00001.
6. D-Fructose 1,6-bisphosphate <=> D-Fructose 6-phosphate. Reaction R00762 (H6X83_09265), as in step 8 of module M00003.
7. D-Fructose 6-phosphate + D-Glyceraldehyde 3-phosphate <=> D-Erythrose 4-phosphate + D-Xylulose 5-phosphate (R01067, EC 2.2.1.1). Catalysed by transketolase: H6X83_06165, H6X83_06170.
8. D-Erythrose 4-phosphate + Glycerone phosphate <=> Sedoheptulose 1,7-bisphosphate. Sedoheptulose 1,7-bisphosphate <=> Glycerone phosphate + D-Erythrose 4-phosphate (R01829, EC 4.1.2.13). Catalysed by fructose-bisphosphate aldolase, class II: fba.
9. From the product of step 7: D-Erythrose 4-phosphate + D-Fructose 6-phosphate <=> Sedoheptulose 7-phosphate + D-Glyceraldehyde 3-phosphate. Reaction R08575. No gene is listed for this step.
10. From the product of step 8: Sedoheptulose 1,7-bisphosphate <=> Sedoheptulose 7-phosphate. Reaction R01845. No gene is listed for this step.
11. Sedoheptulose 7-phosphate + D-Glyceraldehyde 3-phosphate <=> D-Ribose 5-phosphate + D-Xylulose 5-phosphate (R01641, EC 2.2.1.1). Catalysed by transketolase: H6X83_06165, H6X83_06170.
12. D-Ribose 5-phosphate <=> D-Ribulose 5-phosphate (R01056, EC 5.3.1.6). Catalysed by ribose 5-phosphate isomerase B: rpiB (H6X83_09065).
13. From the product of step 11: D-Xylulose 5-phosphate <=> D-Ribulose 5-phosphate. D-Ribulose 5-phosphate <=> D-Xylulose 5-phosphate (R01529, EC 5.1.3.1). Catalysed by ribulose-phosphate 3-epimerase: rpe (H6X83_14290).
14. D-Ribulose 5-phosphate <=> D-Ribulose 1,5-bisphosphate. Reaction R01523. No gene is listed for this step.

Lysine biosynthesis, succinyl-DAP pathway, aspartate => lysine (module M00016, partly present)
1. L-Aspartate <=> 4-Phospho-L-aspartate. Reaction R00480 (H6X83_05495), as in step 1 of module M00017.
2. 4-Phospho-L-aspartate <=> L-Aspartate 4-semialdehyde. Reaction R02291 (asd), as in step 2 of module M00017.
3. L-Aspartate 4-semialdehyde <=> (2S,4S)-4-Hydroxy-2,3,4,5-tetrahydrodipicolinate. Reaction R10147 (H6X83_06735), as in step 3 of module M00527.
4. (2S,4S)-4-Hydroxy-2,3,4,5-tetrahydrodipicolinate <=> 2,3,4,5-Tetrahydrodipicolinate. Reaction R04198 (H6X83_06740), as in step 4 of module M00527. Alternatively: Reaction R04199 (H6X83_06740), as in step 4 of module M00527.
5. 2,3,4,5-Tetrahydrodipicolinate <=> N-Succinyl-2-L-amino-6-oxoheptanedioate. Reaction R04365. No gene is listed for this step.
6. N-Succinyl-2-L-amino-6-oxoheptanedioate <=> N-Succinyl-LL-2,6-diaminoheptanedioate. N-Succinyl-LL-2,6-diaminoheptanedioate + 2-Oxoglutarate <=> N-Succinyl-2-L-amino-6-oxoheptanedioate + L-Glutamate (R04475, EC 2.6.1.17). Catalysed by acetylornithine/N-succinyldiaminopimelate aminotransferase: H6X83_13605.
7. N-Succinyl-LL-2,6-diaminoheptanedioate <=> LL-2,6-Diaminoheptanedioate. N-Succinyl-LL-2,6-diaminoheptanedioate + H2O <=> Succinate + LL-2,6-Diaminoheptanedioate (R02734, EC 3.5.1.18). Catalysed by succinyl-diaminopimelate desuccinylase: H6X83_09625.
8. LL-2,6-Diaminoheptanedioate <=> meso-2,6-Diaminoheptanedioate. Reaction R02735 (H6X83_08820), as in step 6 of module M00527.
9. meso-2,6-Diaminoheptanedioate <=> L-Lysine. Reaction R00451 (lysA), as in step 7 of module M00527.

Riboflavin biosynthesis, plants and bacteria, GTP => riboflavin/FMN/FAD (module M00125, partly present)
1. GTP <=> 2,5-Diamino-6-(5-phospho-D-ribosylamino)pyrimidin-4(3H)-one. GTP + 4 H2O <=> Formate + 2,5-Diamino-6-(5-phospho-D-ribosylamino)pyrimidin-4(3H)-one + 2 Orthophosphate (R00425, EC 3.5.4.25). Catalysed by 3,4-dihydroxy 2-butanone 4-phosphate synthase / GTP cyclohydrolase II: H6X83_02615.
2. 2,5-Diamino-6-(5-phospho-D-ribosylamino)pyrimidin-4(3H)-one <=> 5-Amino-6-(5'-phosphoribosylamino)uracil. 2,5-Diamino-6-(5-phospho-D-ribosylamino)pyrimidin-4(3H)-one + H2O <=> 5-Amino-6-(5'-phosphoribosylamino)uracil + Ammonia (R03459, EC 3.5.4.26). Catalysed by diaminohydroxyphosphoribosylaminopyrimidine deaminase / 5-amino-6-(5-phosphoribosylamino)uracil reductase: ribD (H6X83_02605).
3. 5-Amino-6-(5'-phosphoribosylamino)uracil <=> 5-Amino-6-(5'-phospho-D-ribitylamino)uracil. 5-Amino-6-(5'-phospho-D-ribitylamino)uracil + NADP+ <=> 5-Amino-6-(5'-phosphoribosylamino)uracil + NADPH + H+ (R03458, EC 1.1.1.193). Catalysed by diaminohydroxyphosphoribosylaminopyrimidine deaminase / 5-amino-6-(5-phosphoribosylamino)uracil reductase: ribD.
4. 5-Amino-6-(5'-phospho-D-ribitylamino)uracil <=> 5-Amino-6-(1-D-ribitylamino)uracil. Reaction R07280. No gene is listed for this step.
5. New starting compound: D-Ribulose 5-phosphate <=> L-3,4-Dihydroxybutan-2-one 4-phosphate. D-Ribulose 5-phosphate <=> L-3,4-Dihydroxybutan-2-one 4-phosphate + Formate (R07281, EC 4.1.99.12). Catalysed by 3,4-dihydroxy 2-butanone 4-phosphate synthase / GTP cyclohydrolase II: H6X83_02615.
6. 5-Amino-6-(1-D-ribitylamino)uracil + L-3,4-Dihydroxybutan-2-one 4-phosphate <=> 6,7-Dimethyl-8-(D-ribityl)lumazine. 5-Amino-6-(1-D-ribitylamino)uracil + L-3,4-Dihydroxybutan-2-one 4-phosphate <=> 6,7-Dimethyl-8-(D-ribityl)lumazine + 2 H2O + Orthophosphate (R04457, EC 2.5.1.78). Catalysed by 6,7-dimethyl-8-ribityllumazine synthase: H6X83_02620.
7. 6,7-Dimethyl-8-(D-ribityl)lumazine <=> Riboflavin. 2 6,7-Dimethyl-8-(D-ribityl)lumazine <=> Riboflavin + 5-Amino-6-(1-D-ribitylamino)uracil (R00066, EC 2.5.1.9). Catalysed by riboflavin synthase: H6X83_02610.
8. Riboflavin <=> FMN. ATP + Riboflavin <=> ADP + FMN (R00549, EC 2.7.1.26). Catalysed by riboflavin kinase / FMN adenylyltransferase: ribF (H6X83_14240).
9. FMN <=> FAD. ATP + FMN <=> Diphosphate + FAD (R00161, EC 2.7.7.2). Catalysed by riboflavin kinase / FMN adenylyltransferase: ribF.

C5 isoprenoid biosynthesis, non-mevalonate pathway (module M00096, partly present)
1. D-Glyceraldehyde 3-phosphate + Pyruvate <=> 1-Deoxy-D-xylulose 5-phosphate. Pyruvate + D-Glyceraldehyde 3-phosphate <=> 1-Deoxy-D-xylulose 5-phosphate + CO2 (R05636, EC 2.2.1.7). Catalysed by 1-deoxy-D-xylulose-5-phosphate synthase: H6X83_03595, H6X83_10065.
2. 1-Deoxy-D-xylulose 5-phosphate <=> 2-C-Methyl-D-erythritol 4-phosphate. 2-C-Methyl-D-erythritol 4-phosphate + NADP+ <=> 1-Deoxy-D-xylulose 5-phosphate + NADPH + H+ (R05688, EC 1.1.1.267). Catalysed by 1-deoxy-D-xylulose-5-phosphate reductoisomerase: H6X83_06965.
3. 2-C-Methyl-D-erythritol 4-phosphate <=> 4-(Cytidine 5'-diphospho)-2-C-methyl-D-erythritol. 2-C-Methyl-D-erythritol 4-phosphate + CTP <=> 4-(Cytidine 5'-diphospho)-2-C-methyl-D-erythritol + Diphosphate (R05633, EC 2.7.7.60). Catalysed by 2-C-methyl-D-erythritol 4-phosphate cytidylyltransferase: ispD (H6X83_02925).
4. 4-(Cytidine 5'-diphospho)-2-C-methyl-D-erythritol <=> 2-Phospho-4-(cytidine 5'-diphospho)-2-C-methyl-D-erythritol. 4-(Cytidine 5'-diphospho)-2-C-methyl-D-erythritol + ATP <=> 2-Phospho-4-(cytidine 5'-diphospho)-2-C-methyl-D-erythritol + ADP (R05634, EC 2.7.1.148). Catalysed by 4-diphosphocytidyl-2-C-methyl-D-erythritol kinase: ispE (H6X83_09110).
5. 2-Phospho-4-(cytidine 5'-diphospho)-2-C-methyl-D-erythritol <=> 2-C-Methyl-D-erythritol 2,4-cyclodiphosphate. 2-Phospho-4-(cytidine 5'-diphospho)-2-C-methyl-D-erythritol <=> 2-C-Methyl-D-erythritol 2,4-cyclodiphosphate + CMP (R05637, EC 4.6.1.12). Catalysed by 2-C-methyl-D-erythritol 2,4-cyclodiphosphate synthase: H6X83_02930.
6. 2-C-Methyl-D-erythritol 2,4-cyclodiphosphate <=> 1-Hydroxy-2-methyl-2-butenyl 4-diphosphate. 2-C-Methyl-D-erythritol 2,4-cyclodiphosphate + 2 Reduced ferredoxin <=> 1-Hydroxy-2-methyl-2-butenyl 4-diphosphate + H2O + 2 Oxidized ferredoxin (R08689, EC 1.17.7.1). Catalysed by (E)-4-hydroxy-3-methylbut-2-enyl-diphosphate synthase: ispG (H6X83_06955). Alternatively: 1-Hydroxy-2-methyl-2-butenyl 4-diphosphate + H2O + Oxidized flavodoxin <=> 2-C-Methyl-D-erythritol 2,4-cyclodiphosphate + Reduced flavodoxin (R10859, EC 1.17.7.3). Catalysed by (E)-4-hydroxy-3-methylbut-2-enyl-diphosphate synthase: ispG.
7. 1-Hydroxy-2-methyl-2-butenyl 4-diphosphate <=> Isopentenyl diphosphate. Reaction R05884. No gene is listed for this step.
8. Isopentenyl diphosphate <=> Dimethylallyl diphosphate. Reaction R01123. No gene is listed for this step.

Pimeloyl-ACP biosynthesis, BioC-BioH pathway, malonyl-ACP => pimeloyl-ACP (module M00572, partly present)
1. Malonyl-[acyl-carrier protein] <=> Malonyl-[acp] methyl ester. Reaction R09543. No gene is listed for this step.
2. Malonyl-[acp] methyl ester <=> 3-Ketoglutaryl-[acp] methyl ester. Malonyl-[acp] methyl ester + Malonyl-[acyl-carrier protein] <=> 3-Ketoglutaryl-[acp] methyl ester + CO2 + Acyl-carrier protein (R10115, EC 2.3.1.179). Catalysed by 3-oxoacyl-[acyl-carrier-protein] synthase II: fabF.
3. 3-Ketoglutaryl-[acp] methyl ester <=> 3-Hydroxyglutaryl-[acp] methyl ester. 3-Ketoglutaryl-[acp] methyl ester + NADPH + H+ <=> 3-Hydroxyglutaryl-[acp] methyl ester + NADP+ (R10116, EC 1.1.1.100). Catalysed by 3-oxoacyl-[acyl-carrier protein] reductase: fabG.
4. 3-Hydroxyglutaryl-[acp] methyl ester <=> Enoylglutaryl-[acp] methyl ester. 3-Hydroxyglutaryl-[acp] methyl ester <=> Enoylglutaryl-[acp] methyl ester + H2O (R10117, EC 4.2.1.59). Catalysed by 3-hydroxyacyl-[acyl-carrier-protein] dehydratase: H6X83_07090.
5. Enoylglutaryl-[acp] methyl ester <=> Glutaryl-[acp] methyl ester. Reaction R10118. No gene is listed for this step.
6. Glutaryl-[acp] methyl ester <=> 3-Ketopimeloyl-[acp] methyl ester. Glutaryl-[acp] methyl ester + Malonyl-[acyl-carrier protein] <=> 3-Ketopimeloyl-[acp] methyl ester + CO2 + Acyl-carrier protein (R10119, EC 2.3.1.179). Catalysed by 3-oxoacyl-[acyl-carrier-protein] synthase II: fabF.
7. 3-Ketopimeloyl-[acp] methyl ester <=> 3-Hydroxypimeloyl-[acp] methyl ester. 3-Ketopimeloyl-[acp] methyl ester + NADPH + H+ <=> 3-Hydroxypimeloyl-[acp] methyl ester + NADP+ (R10120, EC 1.1.1.100). Catalysed by 3-oxoacyl-[acyl-carrier protein] reductase: fabG.
8. 3-Hydroxypimeloyl-[acp] methyl ester <=> Enoylpimeloyl-[acp] methyl ester. 3-Hydroxypimeloyl-[acp] methyl ester <=> Enoylpimeloyl-[acp] methyl ester + H2O (R10121, EC 4.2.1.59). Catalysed by 3-hydroxyacyl-[acyl-carrier-protein] dehydratase: H6X83_07090.
9. Enoylpimeloyl-[acp] methyl ester <=> Pimeloyl-[acyl-carrier protein] methyl ester. Reaction R10122. No gene is listed for this step.
10. Pimeloyl-[acyl-carrier protein] methyl ester <=> Pimeloyl-[acyl-carrier protein]. Reaction R09725. No gene is listed for this step.

Shikimate pathway, phosphoenolpyruvate + erythrose-4P => chorismate (module M00022, partly present)
1. Phosphoenolpyruvate + D-Erythrose 4-phosphate <=> 2-Dehydro-3-deoxy-D-arabino-heptonate 7-phosphate. Phosphoenolpyruvate + D-Erythrose 4-phosphate + H2O <=> 2-Dehydro-3-deoxy-D-arabino-heptonate 7-phosphate + Orthophosphate (R01826, EC 2.5.1.54). Catalysed by 3-deoxy-7-phosphoheptulonate synthase: aroF (H6X83_01175), aroF (H6X83_14345).
2. 2-Dehydro-3-deoxy-D-arabino-heptonate 7-phosphate <=> 3-Dehydroquinate. 2-Dehydro-3-deoxy-D-arabino-heptonate 7-phosphate <=> 3-Dehydroquinate + Orthophosphate (R03083, EC 4.2.3.4). Catalysed by 3-dehydroquinate synthase: aroB (H6X83_01165).
3. 3-Dehydroquinate <=> 3-Dehydroshikimate. 3-Dehydroquinate <=> 3-Dehydroshikimate + H2O (R03084, EC 4.2.1.10). Catalysed by 3-dehydroquinate dehydratase II: aroQ (H6X83_05420).
4. 3-Dehydroshikimate <=> Shikimate. Reaction R02413. No gene is listed for this step.
5. Shikimate <=> Shikimate 3-phosphate. Reaction R02412. No gene is listed for this step.
6. Shikimate 3-phosphate <=> 5-O-(1-Carboxyvinyl)-3-phosphoshikimate. Phosphoenolpyruvate + Shikimate 3-phosphate <=> Orthophosphate + 5-O-(1-Carboxyvinyl)-3-phosphoshikimate (R03460, EC 2.5.1.19). Catalysed by 3-phosphoshikimate 1-carboxyvinyltransferase: aroA (H6X83_01160).
7. 5-O-(1-Carboxyvinyl)-3-phosphoshikimate <=> Chorismate. 5-O-(1-Carboxyvinyl)-3-phosphoshikimate <=> Chorismate + Orthophosphate (R01714, EC 4.2.3.5). Catalysed by chorismate synthase: aroC (H6X83_01155).

Pyrimidine deoxyribonucleotide biosynthesis, UDP => dTTP (module M00938, partly present)
1. UDP <=> dUDP. Reaction R02018. No gene is listed for this step.
2. dUDP <=> dUTP. ATP + dUDP <=> ADP + dUTP (R02331, EC 2.7.4.6). Catalysed by nucleoside-diphosphate kinase: H6X83_12165.
3. dUTP <=> dUMP. dUTP + H2O <=> dUMP + Diphosphate (R02100, EC 3.6.1.23). Catalysed by dUTP diphosphatase: dut (H6X83_00260).
4. dUMP <=> dTMP. 5,10-Methylenetetrahydrofolate + dUMP + NADPH + H+ <=> Tetrahydrofolate + dTMP + NADP+ (R06613, EC 2.1.1.148). Catalysed by thymidylate synthase (FAD): H6X83_05725.
5. dTMP <=> dTDP. ATP + dTMP <=> ADP + dTDP (R02094, EC 2.7.4.9). Catalysed by dTMP kinase: H6X83_05730.
6. dTDP <=> dTTP. ATP + dTDP <=> ADP + dTTP (R02093, EC 2.7.4.6). Catalysed by nucleoside-diphosphate kinase: H6X83_12165.

Deoxyribonucleotide biosynthesis, ADP/GDP/CDP/UDP => dATP/dGTP/dCTP/dUTP (module M00053, partly present)
1. ADP <=> dADP. Reaction R02017. No gene is listed for this step.
2. dADP <=> dATP. ATP + dADP <=> ADP + dATP (R01137, EC 2.7.4.6). Catalysed by nucleoside-diphosphate kinase: H6X83_12165.
3. New starting compound: GDP <=> dGDP. Reaction R02019. No gene is listed for this step.
4. dGDP <=> dGTP. ATP + dGDP <=> ADP + dGTP (R01857, EC 2.7.4.6). Catalysed by nucleoside-diphosphate kinase: H6X83_12165.
